One subsystem of AGORA2 Acinetobacter baumannii AB 2007 16 27 01, a genome-scale metabolic model of Acinetobacter baumannii AB 2007 16 27 01, version 2.01: 10 reactions and 14 genes.

- L-Aspartate 4-semialdehyde + Pyruvate <=> 4-hydroxy-tetrahydrodipicolinate + Water + proton in the cytosol. 4-hydroxy-tetrahydrodipicolinate synthase, encoded by 1221254.3.131.peg or 1221254.3.3439.peg or 1221254.3.3753.peg.
- 4-hydroxy-tetrahydrodipicolinate + proton + Nicotinamide adenine dinucleotide - reduced <=> Water + Nicotinamide adenine dinucleotide + 2,3,4,5-Tetrahydrodipicolinate in the cytosol. 4-hydroxy-tetrahydrodipicolinate reductase, encoded by 1221254.3.3463.peg.
- Water + Succinyl-CoA + 2,3,4,5-Tetrahydrodipicolinate => Coenzyme A + N-Succinyl-2-L-amino-6-oxoheptanedioate in the cytosol. tetrahydrodipicolinate succinylase (EC 2.3.1.117), encoded by 1221254.3.2962.peg.
- 2-Oxoglutarate + N-Succinyl-LL-2,6-diaminoheptanedioate <=> L-glutamate + N-Succinyl-2-L-amino-6-oxoheptanedioate in the cytosol. succinyldiaminopimelate transaminase (EC 2.6.1.17), encoded by 1221254.3.353_9.peg.
- 2-Oxoglutarate + N6-Acetyl-LL-2,6-diaminoheptanedioate <=> N Acetyl L 2 amino 6 oxopimelate + L-glutamate in the cytosol. Acetyl-L,L-diaminopimelate aminotransferase (EC 2.6.1.-), encoded by 1221254.3.2944.peg.
- Water + N6-Acetyl-LL-2,6-diaminoheptanedioate <=> LL-2,6-Diaminoheptanedioate + Acetate in the cytosol. N-acetyl-L,L-diaminopimelate deacetylase (EC 3.5.1.47), encoded by 1221254.3.2900_17.peg.
- LL-2,6-Diaminoheptanedioate <=> meso-2,6-Diaminoheptanedioate in the cytosol. diaminopimelate epimerase (EC 5.1.1.7), encoded by B750_RS0114930.
- meso-2,6-Diaminoheptanedioate + proton => Carbon dioxide + L-lysine in the cytosol. diaminopimelate decarboxylase (EC 4.1.1.20), encoded by 1221254.3.1319_22.peg or 1221254.3.2064_21.peg or 1221254.3.383_22.peg.
- L-lysine <=> (3S)-3,6-Diaminohexanoate in the cytosol. Lysine 2,3-aminomutase (EC 5.4.3.2), encoded by B750_RS0115805.
- Water + N-Succinyl-LL-2,6-diaminoheptanedioate => LL-2,6-Diaminoheptanedioate + Succinate in the cytosol. succinyl-diaminopimelate desuccinylase (EC 3.5.1.18), encoded by 1221254.3.2035.peg.

Genes: 1221254.3.3463.peg, 1221254.3.131.peg, 1221254.3.3439.peg, 1221254.3.3753.peg, 1221254.3.2944.peg, 1221254.3.2900_17.peg, 1221254.3.1319_22.peg, 1221254.3.2064_21.peg, 1221254.3.383_22.peg, B750_RS0114930, B750_RS0115805, 1221254.3.2035.peg, 1221254.3.353_9.peg, 1221254.3.2962.peg

Subsystem: Lysine metabolism